Histidine metabolism in Clostridioides difficile CD196
Subsystem of CD196_heme (qBioTurin/EpiCell_CDifficile), a genome-scale metabolic model of Clostridioides difficile CD196. It holds 12 reactions and 11 genes.
The model file names no subsystems; reactions are grouped by the subsystem or pathway that their identifiers have in BiGG, VMH, KEGG or MetaCyc, so a group may be only a fragment of its pathway.

- Water + L-Histidinol phosphate → hydrogenphosphate + L-Histidinol in the cytosol. histidinol-phosphatase (EC 3.1.3.15), encoded by 645462.11.peg.2183 or 645462.11.peg.726.
- 2 Nicotinamide adenine dinucleotide + Water + L-Histidinol → 3 proton + 2 Nicotinamide adenine dinucleotide - reduced + L-histidine in the cytosol. histidinol dehydrogenase (EC 1.1.1.23), encoded by 645462.11.peg.1593.
- Nicotinamide adenine dinucleotide + L-Histidinol ⇌ proton + Nicotinamide adenine dinucleotide - reduced + L-Histidinal in the cytosol. L-histidinol:NAD+ oxidoreductase, encoded by 645462.11.peg.1593.
- Nicotinamide adenine dinucleotide + Water + L-Histidinal → 2 proton + Nicotinamide adenine dinucleotide - reduced + L-histidine in the cytosol. L-histidinal:NAD+ oxidoreductase, encoded by 645462.11.peg.1593.
- Nicotinamide adenine dinucleotide + Water + imidazole-4-acetaldehyde → 2 proton + Nicotinamide adenine dinucleotide - reduced + imidazol-4-ylacetate in the cytosol. Imidazole acetaldeyde dehydrogenase (EC 1.2.1.3), encoded by 645462.11.peg.2199.
- ATP + alpha-D-Ribose 5-phosphate ⇌ proton + AMP + 5-Phospho-alpha-D-ribose 1-diphosphate in the cytosol. phosphoribosylpyrophosphate synthetase (EC 2.7.6.1), encoded by 645462.11.peg.3519.
- ATP + 5-Phospho-alpha-D-ribose 1-diphosphate → Diphosphate + 1-(5-Phosphoribosyl)-ATP in the cytosol. ATP phosphoribosyltransferase (EC 2.4.2.17), encoded by 645462.11.peg.1484 and 645462.11.peg.1485.
- Water + 1-(5-Phosphoribosyl)-ATP → proton + Diphosphate + 1-(5-Phosphoribosyl)-AMP in the cytosol. phosphoribosyl-ATP pyrophosphatase (EC 3.6.1.31), encoded by 645462.11.peg.1491 and 645462.11.peg.1491.
- Water + 1-(5-Phosphoribosyl)-AMP → 1-(5-Phosphoribosyl)-5-[(5-phosphoribosylamino)methylideneamino]imidazole-4-carboxamide in the cytosol. phosphoribosyl-AMP cyclohydrolase (EC 3.5.4.19), encoded by 645462.11.peg.1491 and 645462.11.peg.1491.
- 1-(5-Phosphoribosyl)-5-[(5-phosphoribosylamino)methylideneamino]imidazole-4-carboxamide ⇌ 5-[(5-phospho-1-deoxyribulos-1-ylamino)methylideneamino]-1-(5-phosphoribosyl)imidazole-4-carboxamide in the cytosol. 1-(5-phosphoribosyl)-5-[(5-phosphoribosylamino)methylideneamino)imidazole-4-carboxamide isomerase (EC 5.3.1.16), encoded by 645462.11.peg.1489.
- L-glutamine + 5-[(5-phospho-1-deoxyribulos-1-ylamino)methylideneamino]-1-(5-phosphoribosyl)imidazole-4-carboxamide → proton + L-glutamate(1-) + 5-Amino-1-(5-Phospho-D-ribosyl)imidazole-4-carboxamide + D-erythro-1-(Imidazol-4-yl)glycerol 3-phosphate in the cytosol. Imidazole-glycerol-3-phosphate synthase (EC 2.4.2.-, 4.1.3.-, 4.3.2.), encoded by 645462.11.peg.1488.
- D-erythro-1-(Imidazol-4-yl)glycerol 3-phosphate → Water + 3-(Imidazol-4-yl)-2-oxopropyl phosphate in the cytosol. imidazoleglycerol-phosphate dehydratase (EC 4.2.1.19), encoded by 645462.11.peg.1487.